glyoxylate cycle in Enterobacter hormaechei
Subsystem of Enterobacter-Hormaechei (paromita98/RECONSTRUCTION-OF-GENOME-SCALE-METABOLIC-MODEL), a genome-scale metabolic model of Enterobacter hormaechei. It holds 13 reactions and 5 genes.

- NAD + L-Malate ⇌ H+ + NADH + Oxaloacetate in the cytosol. (S)-malate:NAD+ oxidoreductase (EC 1.1.1.37), encoded by NZ_CP035385_1_4297730_4296855. KEGG R00342; MetaNetX MNXR101439.
- H2O + Acetyl-CoA + Oxaloacetate → H+ + CoA + Citrate in the cytosol. acetyl-CoA:oxaloacetate C-acetyltransferase (thioester-hydrolysing) (EC 2.3.3.3, 2.3.3.16, 2.3.3.1, 4.1.3.7), no gene assigned. KEGG R00351; MetaNetX MNXR96920.
- Citrate ⇌ Isocitrate in the cytosol. citrate hydroxymutase (EC 4.2.1.3, 4.2.1.4), encoded by NZ_CP035385_1_2612231_2609562 or NZ_CP035385_1_760058_762652. KEGG R01324; MetaNetX MNXR95384.
- Isocitrate ⇌ Glyoxalate + Succinate in the cytosol. isocitrate glyoxylate-lyase (succinate-forming) (EC 4.1.3.1), encoded by NZ_CP035385_1_283120_284421. KEGG R00479; MetaNetX MNXR100789.
- D-threo-Isocitric acid ⇌ Glyoxalate + Succinate in the cytosol. isocitrate glyoxylate-lyase (succinate-forming) (EC 4.1.3.1), encoded by NZ_CP035385_1_283120_284421.
- D-erythro-Isocitric acid ⇌ Glyoxalate + Succinate in the cytosol. isocitrate glyoxylate-lyase (succinate-forming) (EC 4.1.3.1), encoded by NZ_CP035385_1_283120_284421.
- H2O + Glyoxalate + Acetyl-CoA → H+ + CoA + L-Malate in the cytosol. acetyl-CoA:glyoxylate C-acetyltransferase (thioester-hydrolysing, carboxymethyl-forming) (EC 2.3.3.9, 4.1.3.2), encoded by NZ_CP035385_1_281487_283085. KEGG R00472; MetaNetX MNXR101347.
- Isocitrate ⇌ H2O + cis-Aconitate in the cytosol. isocitrate hydro-lyase (cis-aconitate-forming) (EC 4.2.1.3, 4.2.1.4), encoded by NZ_CP035385_1_2612231_2609562 or NZ_CP035385_1_760058_762652. KEGG R01900; MetaNetX MNXR95387.
- Citrate ⇌ H2O + cis-Aconitate in the cytosol. citrate hydro-lyase (cis-aconitate-forming) (EC 4.2.1.3, 4.2.1.4), encoded by NZ_CP035385_1_2612231_2609562 or NZ_CP035385_1_760058_762652. KEGG R01325; MetaNetX MNXR95386.
- D-threo-Isocitric acid ⇌ H2O + cis-Aconitate in the cytosol. isocitrate hydro-lyase (cis-aconitate-forming) (EC 4.2.1.3, 4.2.1.4), encoded by NZ_CP035385_1_2612231_2609562 or NZ_CP035385_1_760058_762652.
- D-erythro-Isocitric acid ⇌ H2O + cis-Aconitate in the cytosol. isocitrate hydro-lyase (cis-aconitate-forming) (EC 4.2.1.3, 4.2.1.4), encoded by NZ_CP035385_1_2612231_2609562 or NZ_CP035385_1_760058_762652.
- Citrate ⇌ D-threo-Isocitric acid in the cytosol. citrate hydroxymutase (EC 4.2.1.3, 4.2.1.4), encoded by NZ_CP035385_1_2612231_2609562 or NZ_CP035385_1_760058_762652.
- Citrate ⇌ D-erythro-Isocitric acid in the cytosol. citrate hydroxymutase (EC 4.2.1.3, 4.2.1.4), encoded by NZ_CP035385_1_2612231_2609562 or NZ_CP035385_1_760058_762652.

Genes: NZ_CP035385_1_4297730_4296855, NZ_CP035385_1_281487_283085, NZ_CP035385_1_283120_284421, NZ_CP035385_1_2612231_2609562, NZ_CP035385_1_760058_762652